# Pyrimidine metabolism - Paenibacillus sp. SN-8-1
KEGG pathway pasn00240
Organism: Paenibacillus sp. SN-8-1 (Prokaryotes > Bacteria > Bacilli > Caryophanales)
Projected from a reference pathway through KEGG orthologs, so not all of it need apply to this organism.
Only part of this genome's gene assignments is listed here.
Class: Metabolism > Nucleotide metabolism

Reactions
* Orotate + 5-Phospho-alpha-D-ribose 1-diphosphate <=> Orotidine 5'-phosphate. Orotidine 5'-phosphate + Diphosphate <=> Orotate + 5-Phospho-alpha-D-ribose 1-diphosphate (R01870, EC 2.4.2.10). Catalysed by orotate phosphoribosyltransferase: pyrE (ACRRNK_07685).
* dTMP => dTDP. ATP + dTMP <=> ADP + dTDP (R02094, EC 2.7.4.9). Catalysed by dTMP kinase: tmk (ACRRNK_00075).
* Uridine => UMP. ATP + Uridine <=> ADP + UMP (R00964, EC 2.7.1.48). Catalysed by uridine kinase: udk (ACRRNK_01625).
* Uridine => UMP. UTP + Uridine <=> UDP + UMP (R00967). Catalysed by uridine kinase: udk.
* Uridine => UMP. GTP + Uridine <=> GDP + UMP (R00968, EC 2.7.1.48). Catalysed by uridine kinase: udk.
* Uridine => UMP. ITP + Uridine <=> IDP + UMP (R00970). Catalysed by uridine kinase: udk.
* Uridine => UMP. dGTP + Uridine <=> dGDP + UMP (R01880). Catalysed by uridine kinase: udk.
* Uridine => UMP. dTTP + Uridine <=> dTDP + UMP (R02097). Catalysed by uridine kinase: udk.
* Uridine => UMP. dCTP + Uridine <=> dCDP + UMP (R02327). Catalysed by uridine kinase: udk.
* Uridine => UMP. dUTP + Uridine <=> dUDP + UMP (R02332). Catalysed by uridine kinase: udk.
* dUMP => dUDP. ATP + dUMP <=> ADP + dUDP (R02098, EC 2.7.4.9). Catalysed by dTMP kinase: tmk.
* Cytidine => CMP. ATP + Cytidine <=> ADP + CMP (R00513, EC 2.7.1.48). Catalysed by uridine kinase: udk.
* Cytidine => CMP. UTP + Cytidine <=> UDP + CMP (R00516). Catalysed by uridine kinase: udk.
* Cytidine => CMP. GTP + Cytidine <=> GDP + CMP (R00517, EC 2.7.1.48). Catalysed by uridine kinase: udk.
* Cytidine => CMP. dATP + Cytidine <=> dADP + CMP (R01548). Catalysed by uridine kinase: udk.
* Cytidine => CMP. dGTP + Cytidine <=> dGDP + CMP (R02091). Catalysed by uridine kinase: udk.
* Cytidine => CMP. dCTP + Cytidine <=> dCDP + CMP (R02371). Catalysed by uridine kinase: udk.
* Cytidine => CMP. dUTP + Cytidine <=> dUDP + CMP (R02372). Catalysed by uridine kinase: udk.
